One subsystem of 16bestgem Thalassiosira pseudonana, a genome-scale metabolic model of Thalassiosira pseudonana: 20 reactions and 30 genes.

- acetyl-CoA + a malonyl-[acp] + H+ => an acetoacetyl-[acp] + CoA + CO2 in the cytosol. beta-ketoacyl-ACP synthase (2), encoded by THAPSDRAFT_270141.
- an acetoacetyl-[acp] + NADPH + H+ => a (3R)-3-hydroxybutanoyl-[acp] + NADP+ in the cytosol. acetoacetyl-[acyl-carrier protein] reductase, encoded by (THAPSDRAFT_270321 and THAPSDRAFT_3848) or (THAPSDRAFT_32067) or (THAPS_35668) or (THAPSDRAFT_37960 and THAPSDRAFT_38230 and THAPSDRAFT_37376 and THAPSDRAFT_12637 and THAPSDRAFT_33225 and THAPSDRAFT_12645 and THAPSDRAFT_12602) or (THAPSDRAFT_8063) or (THAPSDRAFT_270321 and THAPSDRAFT_3848 and THAPSDRAFT_268257 and THAPSDRAFT_268493) or (THAPSDRAFT_974) or (THAPSDRAFT_36960) or (THAPS_35390).
- a (3R)-3-hydroxybutanoyl-[acp] => H2O + a (2E)-but-2-enoyl-[acp] in the cytosol. (3R)-3-hydroxybutanoyl-[acyl-carrier-protein] hydratase, encoded by THAPSDRAFT_34681.
- a (2E)-but-2-enoyl-[acp] + NADH + H+ => a butanoyl-[acp] + NAD+ in the cytosol. crotonyl-[acp] reductase, encoded by (THAPSDRAFT_32860) or (THAPSDRAFT_33911) or (THAPSDRAFT_10115) or (THAPSDRAFT_263997 and THAPSDRAFT_263994).
- a butanoyl-[acp] + a malonyl-[acp] + H+ => a 3-oxohexanoyl-[acp] + CO2 + a soluble [acyl-carrier protein] in the cytosol. 3-oxo-hexanoyl-[acyl-carrier protein] synthase, encoded by (THAPSDRAFT_5021) or (THAPSDRAFT_262879) or (THAPSDRAFT_12152) or (THAPSDRAFT_270141) or (THAPSDRAFT_961) or (THAPSDRAFT_26136) or (THAPSDRAFT_23150) or (THAPSDRAFT_262879 and THAPSDRAFT_5021).
- a 3-oxohexanoyl-[acp] + NADPH + H+ => a (3R)-3-hydroxyhexanoyl-[acp] + NADP+ in the cytosol. 3-hydroxyhexanoyl-[acyl-carrier protein] reductase, encoded by (THAPSDRAFT_270321 and THAPSDRAFT_3848) or (THAPSDRAFT_32067) or (THAPS_35668) or (THAPSDRAFT_37960 and THAPSDRAFT_38230 and THAPSDRAFT_37376 and THAPSDRAFT_12637 and THAPSDRAFT_33225 and THAPSDRAFT_12645 and THAPSDRAFT_12602) or (THAPSDRAFT_8063) or (THAPSDRAFT_270321 and THAPSDRAFT_3848 and THAPSDRAFT_268257 and THAPSDRAFT_268493) or (THAPSDRAFT_974) or (THAPSDRAFT_36960) or (THAPS_35390).
- a (3R)-3-hydroxyhexanoyl-[acp] => a (2E)-hex-2-enoyl-[acp] + H2O in the cytosol. (3R)-3-Hydroxybutanoyl-[acyl-carrier-protein] hydro-lyase, encoded by THAPSDRAFT_34681.
- a (2E)-hex-2-enoyl-[acp] + NADH + H+ => a hexanoyl-[acp] + NAD+ in the cytosol. trans hex-2-enoyl-[acp]-reductase, encoded by (THAPSDRAFT_32860) or (THAPSDRAFT_263997 and THAPSDRAFT_263994) or (THAPSDRAFT_33911) or (THAPSDRAFT_10115).
- a hexanoyl-[acp] + a malonyl-[acp] + H+ => a 3-oxooctanoyl-[acp] + CO2 + a soluble [acyl-carrier protein] in the cytosol. 3-oxo-octanoyl-[acyl-carrier protein] synthase, encoded by (THAPSDRAFT_5021) or (THAPSDRAFT_262879) or (THAPSDRAFT_12152) or (THAPSDRAFT_270141) or (THAPSDRAFT_961) or (THAPSDRAFT_26136) or (THAPSDRAFT_23150) or (THAPSDRAFT_262879 and THAPSDRAFT_5021).
- a 3-oxooctanoyl-[acp] + NADPH + H+ => a (3R)-3-hydroxyoctanoyl-[acp] + NADP+ in the cytosol. 3-oxo-octanoyl-[acyl-carrier protein] reductase, encoded by (THAPSDRAFT_37960 and THAPSDRAFT_38230 and THAPSDRAFT_37376 and THAPSDRAFT_12637 and THAPSDRAFT_33225 and THAPSDRAFT_12645 and THAPSDRAFT_12602) or (THAPSDRAFT_32067) or (THAPSDRAFT_270321 and THAPSDRAFT_3848) or (THAPS_35668) or (THAPSDRAFT_270321 and THAPSDRAFT_3848 and THAPSDRAFT_268257 and THAPSDRAFT_268493) or (THAPSDRAFT_974) or (THAPSDRAFT_36960) or (THAPSDRAFT_8063) or (THAPS_35390).
- a (3R)-3-hydroxyoctanoyl-[acp] => a (2E)-oct-2-enoyl-[acp] + H2O in the cytosol. (3R)-3-hydroxyoctanoyl-[acyl-carrier protein] hydro-lyase (oct-2-enoyl-[acyl-carrier protein]-forming), encoded by THAPSDRAFT_34681.
- a (2E)-oct-2-enoyl-[acp] + NADH + H+ => an octanoyl-[acp] + NAD+ in the cytosol. trans oct-2-enoyl-[acp] reductase, encoded by (THAPSDRAFT_32860) or (THAPSDRAFT_33911) or (THAPSDRAFT_10115) or (THAPSDRAFT_263997 and THAPSDRAFT_263994).
- an octanoyl-[acp] + a malonyl-[acp] + H+ => a 3-oxodecanoyl-[acp] + CO2 + a soluble [acyl-carrier protein] in the cytosol. 3-oxo-decanoyl-[acyl-carrier protein] synthase, encoded by (THAPSDRAFT_262879) or (THAPSDRAFT_5021) or (THAPSDRAFT_12152) or (THAPSDRAFT_26136).
- a 3-oxodecanoyl-[acp] + NADPH + H+ => a (3R)-3-hydroxydecanoyl-[acp] + NADP+ in the cytosol. 3-oxo-decanoyl-[acyl-carrier protein] reductase, encoded by (THAPSDRAFT_270321 and THAPSDRAFT_3848) or (THAPSDRAFT_32067) or (THAPS_35668) or (THAPSDRAFT_37960 and THAPSDRAFT_38230 and THAPSDRAFT_37376 and THAPSDRAFT_12637 and THAPSDRAFT_33225 and THAPSDRAFT_12645 and THAPSDRAFT_12602) or (THAPSDRAFT_8063) or (THAPSDRAFT_270321 and THAPSDRAFT_3848 and THAPSDRAFT_268257 and THAPSDRAFT_268493) or (THAPSDRAFT_974) or (THAPSDRAFT_36960) or (THAPS_35390).
- a (3R)-3-hydroxydecanoyl-[acp] => a (2E)-dec-2-enoyl-[acp] + H2O in the cytosol. (3R)-3-hydroxydecanoyl-[acyl-carrier protein] hydro-lyase, encoded by THAPSDRAFT_34681.
- a (2E)-dec-2-enoyl-[acp] + NADH + H+ => a decanoyl-[acp] + NAD+ in the cytosol. trans-Δ2-decenoyl-[acp]-reductase, encoded by (THAPSDRAFT_32860) or (THAPSDRAFT_33911) or (THAPSDRAFT_10115) or (THAPSDRAFT_263997 and THAPSDRAFT_263994).
- a decanoyl-[acp] + a malonyl-[acp] + H+ => a 3-oxododecanoyl-[acp] + CO2 + a soluble [acyl-carrier protein] in the cytosol. 3-oxo-dodecanoyl-[acyl-carrier protein] synthase, encoded by (THAPSDRAFT_5021) or (THAPSDRAFT_262879) or (THAPSDRAFT_12152) or (THAPSDRAFT_26136).
- a 3-oxododecanoyl-[acp] + NADPH + H+ => a (3R)-3-hydroxydodecanoyl-[acp] + NADP+ in the cytosol. 3-oxo-dodecanoyl-[acyl-carrier protein] reductase, encoded by (THAPSDRAFT_270321 and THAPSDRAFT_3848) or (THAPSDRAFT_32067) or (THAPS_35668) or (THAPSDRAFT_37960 and THAPSDRAFT_38230 and THAPSDRAFT_37376 and THAPSDRAFT_12637 and THAPSDRAFT_33225 and THAPSDRAFT_12645 and THAPSDRAFT_12602) or (THAPSDRAFT_8063) or (THAPSDRAFT_270321 and THAPSDRAFT_3848 and THAPSDRAFT_268257 and THAPSDRAFT_268493) or (THAPSDRAFT_974) or (THAPSDRAFT_36960) or (THAPS_35390).
- a (3R)-3-hydroxydodecanoyl-[acp] => a (2E)-dodec-2-enoyl-[acp] + H2O in the cytosol. (3R)-3-Hydroxybutanoyl-[acyl-carrier-protein] hydro-lyase, encoded by THAPSDRAFT_34681.
- a (2E)-dodec-2-enoyl-[acp] + NADH + H+ => a dodecanoyl-[acp] + NAD+ in the cytosol. trans dodec-2-enoyl-[acp] reductase, encoded by (THAPSDRAFT_32860) or (THAPSDRAFT_33911) or (THAPSDRAFT_10115) or (THAPSDRAFT_263997 and THAPSDRAFT_263994).

Subsystem: streptorubin B biosynthesis